AGORA2 Enterococcus faecalis CH136: Heme synthesis
Organism: Enterococcus faecalis CH136
7 reactions and 2 genes.

1. Ferrochelatase, Cytosol
   Fe2+ + Protoporphyrin → 2 proton + Protoheme  (cytosol)
   Genes: UME_RS13580
   MetaNetX MNXR70157

2. glutamate-1-semialdehyde aminotransferase, EC 5.4.3.8
   L-Glutamate 1-semialdehyde ⇌ 5-Amino-4-oxopentanoate  (cytosol)
   MetaNetX MNXR2422

3. Porphobilinogen Synthase, EC 4.2.1.24
   2 5-Amino-4-oxopentanoate → 2 Water + proton + Porphobilinogen  (cytosol)
   Rhea 24067; KEGG R00036; MetaNetX MNXR103095

4. Hydroxymethylbilane Synthase, EC 2.5.1.61, 4.3.1.8
   Water + 4 Porphobilinogen → Hydroxymethylbilane + 4 Ammonium  (cytosol)
   Rhea 13188; KEGG R00084; MetaNetX MNXR100658

5. Uroporphyrinogen-Iii Synthase, EC 4.2.1.75
   Hydroxymethylbilane → Water + Uroporphyrinogen III  (cytosol)
   KEGG R03165; MetaNetX MNXR105139

6. Uroporphyrinogen Decarboxylase (Uroporphyrinogen Iii), EC 4.1.1.37
   4 proton + Uroporphyrinogen III → 4 Carbon dioxide + Coproporphyrinogen III  (cytosol)
   KEGG R03197; MetaNetX MNXR105140

7. Coproporphyrinogen Oxidase (O2 Required), EC 1.3.3.3
   Coproporphyrinogen III + 2 proton + O2 → 2 Carbon dioxide + 2 Water + Protoporphyrinogen IX  (cytosol)
   Genes: UME_RS10745
   Rhea 18260; KEGG R03220; MetaNetX MNXR96880

Genes: UME_RS10745, UME_RS13580